metabat1.59-curated (gzampieri/syntrophy): Glutathione metabolism
Organism: an organism or community that the file does not name
3 reactions and 1 gene.
The model file names no subsystems; reactions are grouped by the subsystem or pathway that their identifiers have in BiGG, VMH, KEGG or MetaCyc, so a group may be only a fragment of its pathway.

- NADP + Isocitrate -> CO2 + NADPH + 2-Oxoglutarate in the cytosol. Isocitrate:NADP+ oxidoreductase (decarboxylating) (EC 1.1.1.42), encoded by metabat1_59__contig889_793.
- NADP + D-threo-Isocitric acid -> CO2 + NADPH + 2-Oxoglutarate in the cytosol. Isocitrate:NADP+ oxidoreductase (decarboxylating) (EC 1.1.1.42), encoded by metabat1_59__contig889_793.
- NADP + D-erythro-Isocitric acid -> CO2 + NADPH + 2-Oxoglutarate in the cytosol. Isocitrate:NADP+ oxidoreductase (decarboxylating) (EC 1.1.1.42), encoded by metabat1_59__contig889_793.